One subsystem of 2872_or_mb1_mdr_rdr_dp_mb2_lib_bz_fix (JorgeAEP/JorgeEspejel_MasterThesis), a genome-scale metabolic model of an organism or community that the file does not name: 17 reactions and 20 genes.
The model file names no subsystems; reactions are grouped by the subsystem or pathway that their identifiers have in BiGG, VMH, KEGG or MetaCyc, so a group may be only a fragment of its pathway.

1. Phosphoribosylpyrophosphate synthetase, EC 2.7.6.1
   ATP + Alpha-D-Ribose 5-phosphate <-> AMP + H+ + 5-Phospho-alpha-D-ribose 1-diphosphate  (cytosol)
   Genes: JOKHFD_02682

2. ATP phosphoribosyltransferase, EC 2.4.2.17
   ATP + 5-Phospho-alpha-D-ribose 1-diphosphate -> Diphosphate + 1-(5-Phosphoribosyl)-ATP  (cytosol)
   Genes: JOKHFD_04300

3. Phosphoribosyl-ATP pyrophosphatase, EC 3.6.1.31
   H2O + 1-(5-Phosphoribosyl)-ATP -> H+ + Diphosphate + 1-(5-Phosphoribosyl)-AMP  (cytosol)
   Genes: JOKHFD_04299

4. Phosphoribosyl-AMP cyclohydrolase, EC 3.5.4.19
   H2O + 1-(5-Phosphoribosyl)-AMP -> 1-(5-Phosphoribosyl)-5-[(5-phosphoribosylamino)methylideneamino]imidazole-4-carboxamide  (cytosol)
   Genes: JOKHFD_04120

5. 1-(5-phosphoribosyl)-5-[(5-phosphoribosylamino)methylideneamino)imidazole-4-carboxamide isomerase, EC 5.3.1.16
   1-(5-Phosphoribosyl)-5-[(5-phosphoribosylamino)methylideneamino]imidazole-4-carboxamide <-> 5-[(5-phospho-1-deoxyribulos-1-ylamino)methylideneamino]-1-(5-phosphoribosyl)imidazole-4-carboxamide  (cytosol)
   Genes: JOKHFD_00030

6. Imidazole-glycerol-3-phosphate synthase, EC 2.4.2.-, 4.1.3.-
   L-Glutamine + 5-[(5-phospho-1-deoxyribulos-1-ylamino)methylideneamino]-1-(5-phosphoribosyl)imidazole-4-carboxamide -> 5-Amino-1-(5-Phospho-D-ribosyl)imidazole-4-carboxamide + D-erythro-1-(Imidazol-4-yl)glycerol 3-phosphate + L-Glutamate + H+  (cytosol)
   Genes: JOKHFD_00029 and JOKHFD_00034

7. Imidazoleglycerol-phosphate dehydratase, EC 4.2.1.19
   D-erythro-1-(Imidazol-4-yl)glycerol 3-phosphate -> H2O + 3-(Imidazol-4-yl)-2-oxopropyl phosphate  (cytosol)
   Genes: JOKHFD_00035

8. Histidinol-phosphate transaminase, EC 2.6.1.9
   L-Glutamate + 3-(Imidazol-4-yl)-2-oxopropyl phosphate -> 2-Oxoglutarate + L-Histidinol phosphate  (cytosol)
   Genes: JOKHFD_00036 or JOKHFD_01541

9. Histidinol-phosphatase, EC 3.1.3.15
   H2O + L-Histidinol phosphate -> L-Histidinol + Phosphate  (cytosol)
   Genes: JOKHFD_00035 or JOKHFD_03968 or JOKHFD_00679

10. Histidinol dehydrogenase, EC 1.1.1.23
   H2O + L-Histidinol + 2 NAD+ -> 3 H+ + L-Histidine + 2 NADH  (cytosol)
   Genes: JOKHFD_00037 or JOKHFD_01915

11. Histidase r, EC 4.3.1.3
   L-Histidine -> Ammonium + Urocanate  (cytosol)
   Genes: JOKHFD_01463

12. Urocanase, EC 4.2.1.49
   H2O + Urocanate -> 4-Imidazolone-5-propanoate  (cytosol)
   Genes: JOKHFD_01462

13. Imidazolonepropionase, EC 3.5.2.7
   4-Imidazolone-5-propanoate + H2O -> N-Formimidoyl-L-glutamate  (cytosol)
   Genes: JOKHFD_00235 or JOKHFD_01422 or JOKHFD_01422

14. N formimino L glutamate inimohydrolase
   N-Formimidoyl-L-glutamate + H2O -> N-Formyl-L-glutamate + Ammonium  (cytosol)
   Genes: JOKHFD_01423

15. N-Formyl-L-glutamate amidohydrolase, EC 3.5.1.68
   H2O + N-Formyl-L-glutamate -> Formate + L-Glutamate  (cytosol)

16. Histidinol dehydrogenase step (Histidinal forming)
   L-Histidinol + NAD+ <-> H+ + L-histidinal + NADH  (cytosol)
   Genes: JOKHFD_01922

17. Histidinol dehydrogenase (histidine forming)
   H2O + L-histidinal + NAD+ -> 2 H+ + L-Histidine + NADH  (cytosol)
   Genes: JOKHFD_01922

Genes: JOKHFD_04300, JOKHFD_01423, JOKHFD_01463, JOKHFD_00037, JOKHFD_01915, JOKHFD_01922, JOKHFD_00035, JOKHFD_03968, JOKHFD_00679, JOKHFD_00036, JOKHFD_01541, JOKHFD_00029, JOKHFD_00034, JOKHFD_00235, JOKHFD_01422, JOKHFD_04120, JOKHFD_04299, JOKHFD_00030, JOKHFD_02682, JOKHFD_01462

Subsystem: Histidine metabolism